Folate biosynthesis in Shigella flexneri 2a str. 2457T
Subsystem of Shigella flexneri 2a str. 2457T (ModelSEED/ProjectNotebooks), a genome-scale metabolic model of Shigella flexneri 2a str. 2457T. It holds 15 reactions and 12 genes.
The model file names no subsystems; reactions are grouped by the subsystem or pathway that their identifiers have in BiGG, VMH, KEGG or MetaCyc, so a group may be only a fragment of its pathway.

reaction | equation | compartment | EC | gene rule | PMID
GTP 7,8-8,9-dihydrolase | GTP + H2O → Formamidopyrimidine nucleoside triphosphate | cytosol | 3.5.4.16 | peg_2025 | -
Formamidopyrimidine nucleoside triphosphate 7,8-8,9-dihydrolase | H2O + Formamidopyrimidine nucleoside triphosphate ⇌ Formate + H+ + 2,5-Diaminopyrimidine nucleoside triphosphate | cytosol | 3.5.4.16 | peg_2025 | -
GTP 7,8-8,9-dihydrolase | 2,5-Diaminopyrimidine nucleoside triphosphate ⇌ 2,5-Diamino-6-(5'-triphosphoryl-3',4'-trihydroxy-2'-oxopentyl)- amino-4-oxopyrimidine | cytosol | 3.5.4.16 | peg_2025 | -
2-Amino-4-hydroxy-6-(erythro-1,2,3-trihydroxypropyl) | 2,5-Diamino-6-(5'-triphosphoryl-3',4'-trihydroxy-2'-oxopentyl)- amino-4-oxopyrimidine → 7,8-Dihydroneopterin 3'-triphosphate + H2O | cytosol | 3.5.4.16 | peg_2025 | -
2-Amino-4-hydroxy-6-(erythro-1,2,3-trihydroxypropyl) | 7,8-Dihydroneopterin 3'-triphosphate + 3 H2O → Dihydroneopterin + 3 Phosphate + 3 H+ | cytosol | 3.1.3.1 | peg_233 | -
2-Amino-4-hydroxy-6-(D-erythro-1,2,3-trihydroxypropyl)-7,8- | Dihydroneopterin ⇌ 6-hydroxymethyl dihydropterin + Glycolaldehyde | cytosol | 4.1.2.25 | peg_2835 | -
ATP:2-amino-4-hydroxy-6-hydroxymethyl-7,8-dihydropteridine | 6-hydroxymethyl dihydropterin + ATP ⇌ 2-Amino-4-hydroxy-6-hydroxymethyl-7-8-dihydropteridinediphosphate + AMP | cytosol | 2.7.6.3 | peg_131 | -
2-Amino-4-hydroxy-6-hydroxymethyl-7,8-dihydropteridine- | 2-Amino-4-hydroxy-6-hydroxymethyl-7-8-dihydropteridinediphosphate + ABEE → PPi + Dihydropteroate | cytosol | 2.5.1.15 | peg_2311 or peg_2944 | -
7,8-dihydropteroate:L-glutamate ligase (ADP-forming) | L-Glutamate + Dihydropteroate + ATP → Phosphate + Dihydrofolate + H+ + ADP | cytosol | 6.3.2.12, 6.3.2.17 | peg_2170 | -
2-Amino-4-hydroxy-6-hydroxymethyl-7,8-dihydropteridine:4- | 6-hydroxymethyl dihydropterin + ABEE ⇌ Dihydropteroate + H2O | cytosol | 2.5.1.15 | peg_2311 or peg_2944 | -
chorismate:L-glutamine aminotransferase | L-Glutamine + Chorismate ⇌ L-Glutamate + ADC | cytosol | 2.6.1.85 | peg_1363 or peg_3783 or peg_1215 | -
Tetrahydrofolate:L-glutamate gamma-ligase (ADP-forming) | L-Glutamate + Tetrahydrofolate + ATP → THF-L-glutamate + Phosphate + H+ + ADP | cytosol | 6.3.2.17 | peg_2170 | -
4-amino-4-deoxychorismate pyruvate-lyase | ADC → H+ + Pyruvate + ABEE | cytosol | 4.1.3.38 | peg_1059 | -
NADH:6,7-dihydropteridine oxidoreductase | NADH + Dihydrobiopterin + H+ ⇌ Tetrahydrobiopterin + NAD | cytosol | 1.5.1.34, 1.6.99.7 | peg_461 | -
NADPH:6,7-dihydropteridine oxidoreductase | Dihydrobiopterin + H+ + NADPH ⇌ NADP + Tetrahydrobiopterin | cytosol | 1.5.1.34 | peg_461 | -